Rhodosporidium toruloides-GEM_v1.3.0 (ranaabarghout/kinGEMs): Fructose and mannose metabolism
Organism: Rhodotorula toruloides NP11
20 reactions and 15 genes.
The model file names no subsystems; reactions are grouped by the subsystem or pathway that their identifiers have in BiGG, VMH, KEGG or MetaCyc, so a group may be only a fragment of its pathway.

reaction | equation | compartment | EC | gene rule | PMID
r_0322: D-fructose 1-phosphate D-glyceraldehyde-3-phosphate-lyase | D-fructose 1-phosphate → D-glyceraldehyde + dihydroxyacetone phosphate | cytoplasm | 4.1.2.13 | RHTO_03043 | -
r_1054: triose-phosphate isomerase | dihydroxyacetone phosphate → glyceraldehyde 3-phosphate | cytoplasm | 5.3.1.1 | RHTO_01329 | -
r_0323: D-sorbitol dehydrogenase (D-fructose producing) | D-glucitol + NAD → D-fructose + H+ + NADH | cytoplasm | 1.1.1.14 | RHTO_01629 or RHTO_01970 | -
r_0533: hexokinase (D-fructose:ATP) | ATP + D-fructose → ADP + D-fructose 6-phosphate + H+ | cytoplasm | 2.7.1.1 | RHTO_06072 or RHTO_06870 | -
r_0090: 6-phosphofructo-2-kinase | ATP + D-fructose 6-phosphate → ADP + beta-D-fructose 2,6-bisphosphate + H+ | cytoplasm | 2.7.1.105 | RHTO_02818 | -
r_0448: fructose-2,6-bisphosphate 2-phosphatase | beta-D-fructose 2,6-bisphosphate + H2O → D-fructose 6-phosphate + phosphate | cytoplasm | 3.1.3.46 | RHTO_00056 or RHTO_02818 | -
r_0886: phosphofructokinase | ATP + D-fructose 6-phosphate → ADP + D-fructose 1,6-bisphosphate + H+ | cytoplasm | 2.7.1.11 | RHTO_00494 | -
r_0449: fructose-bisphosphatase | D-fructose 1,6-bisphosphate + H2O → D-fructose 6-phosphate + phosphate | cytoplasm | 3.1.3.11 | RHTO_03046 | -
r_0450: fructose-bisphosphate aldolase | D-fructose 1,6-bisphosphate → dihydroxyacetone phosphate + glyceraldehyde 3-phosphate | cytoplasm | 4.1.2.13 | RHTO_03043 | -
r_0354: dihydroxyacetone kinase | ATP + glycerone → ADP + dihydroxyacetone phosphate + H+ | cytoplasm | 2.7.1.28, 2.7.1.29 | RHTO_04669 | -
r_0534: hexokinase (D-glucose:ATP) | ATP + D-glucose → ADP + D-glucose 6-phosphate + H+ | cytoplasm | 2.7.1.1, 2.7.1.2 | RHTO_06072 or RHTO_06870 | -
r_0535: hexokinase (D-mannose:ATP) | ATP + D-mannose → ADP + D-mannose 6-phosphate + H+ | cytoplasm | 2.7.1.1 | RHTO_06072 or RHTO_06870 | -
r_0723: mannose-6-phosphate isomerase | D-mannose 6-phosphate → D-fructose 6-phosphate | cytoplasm | 5.3.1.8 | RHTO_04622 | -
r_0691: L-sorbitol dehydrogenase (L-sorbose-producing) | L-glucitol + NAD → H+ + L-sorbose + NADH | cytoplasm | 1.1.1.14 | RHTO_01970 | -
r_0722: mannose-1-phosphate guanylyltransferase | D-mannose 1-phosphate + GTP + H+ → diphosphate + GDP-alpha-D-mannose | cytoplasm | 2.7.7.13 | RHTO_02463 | -
r_0887: phosphofructokinase (s7p) | ATP + sedoheptulose 7-phosphate → ADP + H+ + sedoheptulose 1,7-bisphosphate | cytoplasm | 2.7.1.11 | RHTO_00494 | -
r_0990: sedoheptulose 1,7-bisphosphate D-glyceraldehyde-3-phosphate-lyase | sedoheptulose 1,7-bisphosphate → D-erythrose 4-phosphate + dihydroxyacetone phosphate | cytoplasm | 4.1.2.13 | RHTO_03043 | -
r_0902: phosphomannomutase | D-mannose 1-phosphate → D-mannose 6-phosphate | cytoplasm | 5.4.2.8 | RHTO_04193 | -
r_4282: ATP:D-fructose-6-phosphate 2-phosphotransferase | ATP + beta-D-Fructose 6-phosphate → ADP + beta-D-fructose 2,6-bisphosphate + H+ | cytoplasm | 2.7.1.105, 3.1.3.46 | RHTO_00056 | -
y200002: mannitol dehydrogenase | D-mannitol + NADP(+) → D-fructose + H+ + NADPH | cytoplasm | 1.1.1.138 | RHTO_00373 | -

Genes: RHTO_02818, RHTO_03043, RHTO_01629, RHTO_01970, RHTO_04669, RHTO_00056, RHTO_03046, RHTO_06072, RHTO_06870, RHTO_02463, RHTO_04622, RHTO_00494, RHTO_04193, RHTO_01329, RHTO_00373